One subsystem of SRR9275472.asm1 (Gibbons-Lab/2021_microbiome_course_data), a genome-scale metabolic model of an organism or community that the file does not name: 8 reactions and 1 gene.
The model file names no subsystems; reactions are grouped by the subsystem or pathway that their identifiers have in BiGG, VMH, KEGG or MetaCyc, so a group may be only a fragment of its pathway.

1. NADH hydratase
   H2O + NADH => (R)-NADHX  (cytosol)
   Genes: k141_50_86 (can also be spontaneous)

2. NADHX epimerase
   Adenosine 5'-(3-{5-[(2S)-5-carbamoyl-2-hydroxy-3,4-dihydropyridin-1-yl]-5-deoxy-?-D-ribofuranosyl} dihydrogen diphosphate) <=> (R)-NADHX  (cytosol)

3. NADH hydratase
   H2O + NADH => Adenosine 5'-(3-{5-[(2S)-5-carbamoyl-2-hydroxy-3,4-dihydropyridin-1-yl]-5-deoxy-?-D-ribofuranosyl} dihydrogen diphosphate)  (cytosol)
   Genes: k141_50_86 (can also be spontaneous)

4. NADHX dehydratase
   ADP + Adenosine 5'-(3-{5-[(2S)-5-carbamoyl-2-hydroxy-3,4-dihydropyridin-1-yl]-5-deoxy-?-D-ribofuranosyl} dihydrogen diphosphate) => AMP + H+ + NADH + Phosphate  (cytosol)

5. NADPH hydratase
   H2O + NADPH => (R)-NADPHX  (cytosol)
   Genes: k141_50_86 (can also be spontaneous)

6. NADPHX epimerase
   (R)-NADPHX <=> (S)-NADPHX  (cytosol)

7. NADPHX dehydratase
   ADP + (S)-NADPHX => AMP + H+ + NADPH + Phosphate  (cytosol)

8. NADPH hydratase
   H2O + NADPH => (S)-NADPHX  (cytosol)
   Genes: k141_50_86 (can also be spontaneous)

Subsystem: Metabolite Repair